Cardiolipin Biosynthesis CL(i-14:0/15:0/a-15:0/21:0) (SMP0681069)

Organism: Rattus norvegicus
Category: Metabolite Pathway / Metabolic
Propagated by homology from SMP0233104

Description:
Cardiolipin (CL) is an important component of the inner mitochondrial membrane where it constitutes about 20% of the total lipid composition. It is essential for the optimal function of numerous enzymes that are involved in mitochondrial energy metabolism (Wikipedia). Cardiolipin biosynthesis occurs mainly in the mitochondria, but there also exists an alternative synthesis route for CDP-diacylglycerol that takes place in the endoplasmic reticulum. This second route may supplement this pathway. All membrane-localized enzymes are coloured dark green in the image. First, dihydroxyacetone phosphate (or glycerone phosphate) from glycolysis is used by the cytosolic enzyme glycerol-3-phosphate dehydrogenase [NAD(+)] to synthesize sn-glycerol 3-phosphate. Second, the mitochondrial outer membrane enzyme glycerol-3-phosphate acyltransferase esterifies an acyl-group to the sn-1 position of sn-glycerol 3-phosphate to form 1-acyl-sn-glycerol 3-phosphate (lysophosphatidic acid or LPA). Third, the enzyme 1-acyl-sn-glycerol-3-phosphate acyltransferase converts LPA into phosphatidic acid (PA or 1,2-diacyl-sn-glycerol 3-phosphate) by esterifying an acyl-group to the sn-2 position of the glycerol backbone. PA is then transferred to the inner mitochondrial membrane to continue cardiolipin synthesis. Fourth, magnesium-dependent phosphatidate cytidylyltransferase catalyzes the conversion of PA into CDP-diacylglycerol. Fifth, CDP-diacylglycerol--glycerol-3-phosphate 3-phosphatidyltransferase synthesizes phosphatidylglycerophosphate (PGP). Sixth, phosphatidylglycerophosphatase and protein-tyrosine phosphatase dephosphorylates PGP to form phosphatidylglycerol (PG). Last, cardiolipin synthase catalyzes the synthesis of cardiolipin by transferring a phosphatidyl group from a second CDP-diacylglycerol to PG. It requires a divalent metal cation cofactor.

References:
PMID 15057822, PMID 22673903, PMID 15489334, PMID 15632090